MetaCyc:glycolysis I (from glucose 6-phosphate) in an organism or community that the file does not name
Subsystem of Model Exported from COBRA Toolbox (emilpaulitz/PCM), a genome-scale metabolic model of an organism or community that the file does not name. It holds 11 reactions and 32 genes.

1. 2-phospho-D-glycerate hydro-lyase (phosphoenolpyruvate-forming) (R00658), EC 4.2.1.11
   2-Phosphoglycerate <=> H2O, water + Phosphoenolpyruvate  (chloroplast)
   Genes: LOC104421210 or lcl_NC_052613.1_prot_XP_010031396.2_755

2. D-Fructose-1,6-bisphosphate 1-phosphohydrolase (R00762), EC 3.1.3.11
   H2O, water + Fructose 1,6-bisphosphate => Orthophosphate + 2 H+, proton + D-Fructose 6-phosphate  (chloroplast)
   Genes: LOC104433100 or LOC104433102 or lcl_NC_052612.1_prot_XP_010044046.1_1375

3. ATP:D-fructose-6-phosphate 1-phosphotransferase (R00756), EC 2.7.1.11
   Adenosine 5-triphosphate + H+, proton + D-Fructose 6-phosphate => Adenosine 5-diphosphate + Fructose 1,6-bisphosphate  (chloroplast)
   Genes: LOC104418330 or LOC104449962 or lcl_NC_052620.1_prot_XP_010027951.2_647

4. ATP:3-phospho-D-glycerate 1-phosphotransferase (R01512), EC 2.7.2.3
   Adenosine 5-triphosphate + 3-Phosphoglycerate <=> Adenosine 5-diphosphate + 3-Phospho-D-glyceroyl phosphate  (chloroplast)
   Genes: LOC104448686 or lcl_NC_052617.1_prot_XP_010060861.1_1348 or lcl_NC_052617.1_prot_XP_010064085.2_5024

5. Pyr kinase (PyrK_h), EC 2.7.1.40
   Adenosine 5-diphosphate + Phosphoenolpyruvate + H+, proton => Adenosine 5-triphosphate + Pyruvate  (chloroplast)
   Genes: (At1g32440 and lcl_NC_052619.1_prot_XP_010069412.1_627) or (lcl_NC_052619.1_prot_XP_010069412.1_627 and lcl_NC_052612.1_prot_XP_010059956.2_3491)
   KEGG R00200

6. ATP:pyruvate,water phosphotransferase (R00199), EC 2.7.9.2
   H2O, water + Adenosine 5-triphosphate + Pyruvate => Orthophosphate + Adenosine 5-monophosphate + Phosphoenolpyruvate + 2 H+, proton  (chloroplast)
   Genes: GRMZM2G412611_T01.CDS
   Note: Evidence and GPR from Uniprot or BRENDA

7. D-glyceraldehyde-3-phosphate:NAD+ oxidoreductase (phosphorylating) (R01061), EC 1.2.1.12, 1.2.1.59
   NAD+ + Orthophosphate + Glyceraldehyde 3-phosphate <=> NADH + H+, proton + 3-Phospho-D-glyceroyl phosphate  (chloroplast)
   Genes: LOC104451034

8. D-fructose-1,6-bisphosphate D-glyceraldehyde-3-phosphate-lyase (glycerone-phosphate-forming) (R01068), EC 4.1.2.13
   Fructose 1,6-bisphosphate <=> 4 H+, proton + Dihydroxyacetone phosphate + Glyceraldehyde 3-phosphate  (chloroplast)
   Genes: LOC104418880 or LOC104433167 or LOC104453379 or lcl_NC_052613.1_prot_XP_010044133.2_3531 or lcl_NC_052618.1_prot_XP_010066215.2_1634 or lcl_NC_052620.1_prot_XP_010028648.1_1532

9. D-glyceraldehyde-3-phosphate aldose-ketose-isomerase (R01015), EC 5.3.1.1
   Glyceraldehyde 3-phosphate <=> Dihydroxyacetone phosphate  (chloroplast)
   Genes: LOC104418911 or lcl_NC_052620.1_prot_XP_010028689.1_1573

10. alpha-D-Glucose 6-phosphate ketol-isomerase (R02740), EC 5.3.1.9
   alpha-D-Glucose 6-phosphate <=> D-Fructose 6-phosphate  (chloroplast)
   Genes: LOC104449168 or lcl_NC_052622.1_prot_XP_010061514.2_3053

11. D-phosphoglycerate 2,3-phosphomutase (R01518), EC 5.4.2.11, 5.4.2.12
   2-Phosphoglycerate <=> 3-Phosphoglycerate  (chloroplast)
   Genes: LOC104448078 or LOC104449387 or lcl_NC_052617.1_prot_XP_010061820.2_2471 or lcl_NC_052617.1_prot_XP_010061821.2_2472 or lcl_NC_052617.1_prot_XP_010061825.2_2470 or lcl_NC_052622.1_prot_XP_010060165.2_3072

Genes: LOC104421210, lcl_NC_052613.1_prot_XP_010031396.2_755, LOC104418330, LOC104449962, lcl_NC_052620.1_prot_XP_010027951.2_647, LOC104433100, LOC104433102, lcl_NC_052612.1_prot_XP_010044046.1_1375, LOC104418911, lcl_NC_052620.1_prot_XP_010028689.1_1573, LOC104451034, LOC104418880, LOC104433167, LOC104453379, lcl_NC_052613.1_prot_XP_010044133.2_3531, lcl_NC_052618.1_prot_XP_010066215.2_1634, lcl_NC_052620.1_prot_XP_010028648.1_1532, LOC104448686, lcl_NC_052617.1_prot_XP_010060861.1_1348, lcl_NC_052617.1_prot_XP_010064085.2_5024, LOC104448078, LOC104449387, lcl_NC_052617.1_prot_XP_010061820.2_2471, lcl_NC_052617.1_prot_XP_010061821.2_2472, lcl_NC_052617.1_prot_XP_010061825.2_2470, lcl_NC_052622.1_prot_XP_010060165.2_3072, LOC104449168, lcl_NC_052622.1_prot_XP_010061514.2_3053, At1g32440, lcl_NC_052619.1_prot_XP_010069412.1_627, lcl_NC_052612.1_prot_XP_010059956.2_3491, GRMZM2G412611_T01.CDS